SRR9220007.asm1 (Gibbons-Lab/2021_microbiome_course_data): Oxidative Phosphorylation
Organism: an organism or community that the file does not name
11 reactions and 15 genes.
The model file names no subsystems; reactions are grouped by the subsystem or pathway that their identifiers have in BiGG, VMH, KEGG or MetaCyc, so a group may be only a fragment of its pathway.

- ADP [cytosol] + 4 H+ [periplasm] + Phosphate [cytosol] <-> ATP [cytosol] + H2O [cytosol] + 3 H+ [cytosol]. ATP synthase (four protons for one ATP) (periplasm) (EC 3.6.3.14), encoded by k141_15_77 and k141_15_78 and k141_15_79.
- ATP [cytosol] + Calcium [extracellular space] + H2O [cytosol] -> ADP [cytosol] + Calcium [cytosol] + H+ [cytosol] + Phosphate [cytosol]. Calcium transport via ABC system (EC 3.6.3.8), encoded by k141_20_2.
- H+ + Menaquinone 8 + NADPH -> Menaquinol 8 + NADP+ in the cytosol. NADPH Quinone Reductase (Menaquinone-8), encoded by k141_5_329.
- NAD+ + NADPH -> NADH + NADP+ in the cytosol. NAD transhydrogenase (EC 1.6.1.1, 1.6.1.2, 1.6.1.3), encoded by k141_5_297 or (k141_5_297 and k141_5_299) or (k141_5_297 and k141_5_298 and k141_5_299).
- ATP + Phosphate -> ADP + Diphosphate in the cytosol. Polyphosphate kinase, encoded by k141_22_186 or k141_5_131.
- ATP + Diphosphate -> ADP + Inorganic triphosphate in the cytosol. Polyphosphate kinase, encoded by k141_22_186 or k141_5_131.
- FADH2 + Ubiquinone-8 -> FAD + Ubiquinol-8 in the cytosol. Succinate dehyrdogenase, encoded by k141_5_141 and k141_5_142.
- Ubiquinone-8 + Succinate -> Fumarate + Ubiquinol-8 in the cytosol. Succinate dehydrogenase (irreversible), encoded by k141_5_142 or (k141_5_141 and k141_5_142).
- Ubiquinol-8 [cytosol] + Tetrathionate [periplasm] -> 2 H+ [periplasm] + Ubiquinone-8 [cytosol] + 2 Thiosulfate [periplasm]. Tetrathionate Dehydrogenase ubiquinone 8  periplasm, no gene assigned.
- 2 H+ [periplasm] + NADH [cytosol] + NADP+ [cytosol] -> 2 H+ [cytosol] + NAD+ [cytosol] + NADPH [cytosol]. NAD(P) transhydrogenase (periplasm) (EC 1.6.1.1), encoded by k141_5_297 and k141_5_299.
- H+ + NADPH + Oxidized thioredoxin -> NADP+ + Reduced thioredoxin in the cytosol. Thioredoxin reductase (NADPH) (EC 1.6.4.5, 1.8.1.9), encoded by k141_14_44 or k141_20_45 or k141_22_26 or (k141_14_44 and k141_22_26).